GCA_900475675.1 (dienerlab/2026_strain_course): folate polyglutamylation
Organism: an organism or community that the file does not name
7 reactions and 4 genes.

1. 7,8-dihydropteroate:L-glutamate ligase (ADP-forming), EC 6.3.2.12
   ATP + L-Glutamate + Dihydropteroate → Phosphate + H+ + ADP + Dihydrofolate  (cytosol)
   Genes: LS483403_1_1037 or LS483403_1_935

2. Tetrahydrofolate:L-glutamate gamma-ligase (ADP-forming), EC 6.3.2.17
   ATP + L-Glutamate + Tetrahydrofolate → Phosphate + H+ + ADP + THF-L-glutamate  (cytosol)
   Genes: LS483403_1_1037 or LS483403_1_935

3. Formate:tetrahydrofolate ligase (ADP-forming), EC 6.3.4.3
   ATP + Formate + Tetrahydrofolate → Phosphate + ADP + 10-Formyltetrahydrofolate  (cytosol)
   Genes: LS483403_1_830

4. 10-Formyltetrahydrofolate:L-glutamate ligase (ADP-forming), EC 6.3.2.12
   ATP + L-Glutamate + 10-Formyltetrahydrofolate → Phosphate + H+ + ADP + 10-Formyl-THF-L-glutamate  (cytosol)
   Genes: LS483403_1_1037 or LS483403_1_935

5. 10-Formyltetrahydrofolyl L-glutamate:L-glutamate gamma-ligase (ADP-forming), EC 6.3.2.17
   ATP + L-Glutamate + 10-Formyl-THF-L-glutamate → Phosphate + H+ + ADP + 10-Formyl-THF-polyglutamate  (cytosol)
   Genes: LS483403_1_1037 or LS483403_1_935

6. 5,10-Methylenetetrahydrofolate:glycine hydroxymethyltransferase, EC 2.1.2.1
   H2O + Glycine + 5-10-Methylenetetrahydrofolate ⇌ L-Serine + Tetrahydrofolate  (cytosol)
   Genes: LS483403_1_749

7. 5,10-methylenetetrahydromethanopterin:glycine hydroxymethyltransferase, EC 2.1.2.1
   L-Serine + H4MPT → H2O + Glycine + 5,10-Methylenetetrahydromethanopterin  (cytosol)
   Genes: LS483403_1_749 Closed in the default model.

Genes: LS483403_1_1037, LS483403_1_935, LS483403_1_830, LS483403_1_749